1121308.8.PATRIC.KEGGprot.bhi (csbl/cdifficile_diet_interactions): fatty acid beta-oxidation II (peroxisome)
Organism: an organism or community that the file does not name
3 reactions and 6 genes.
The model file names no subsystems; reactions are grouped by the subsystem or pathway that their identifiers have in BiGG, VMH, KEGG or MetaCyc, so a group may be only a fragment of its pathway.
Identifiers like nth:Nther_1881 are KEGG genes, often of other species, which seem to stand in for this genome's matching genes.

1. Acyl-Coa Oxidase (rxn35693_c), EC 1.3.3.6
   Hexanoyl-CoA + O2 => (2E)-Hexenoyl-CoA + H2O2  (cytosol)
   Genes: nth:Nther_1881 or cdf:CD630_10540 or fnu:FN1424 or ctc:CTC_01387 or psyt:DSAG12_01122 or acac:EYQ97_00785

2. Acyl-Coa Oxidase (rxn35692_c), EC 1.3.3.6
   Myristoyl-CoA + O2 => (2E)-Tetradecenoyl-CoA + H2O2  (cytosol)
   Genes: psyt:DSAG12_01122

3. Acyl-Coa Oxidase (rxn35691_c), EC 1.3.3.6
   O2 + Palmitoyl-CoA => (2E)-Hexadecenoyl-CoA + H2O2  (cytosol)
   Genes: psyt:DSAG12_01122

Genes: nth:Nther_1881, cdf:CD630_10540, fnu:FN1424, ctc:CTC_01387, psyt:DSAG12_01122, acac:EYQ97_00785